Fructose and mannose metabolism in an organism or community that the file does not name
Subsystem of 1167_or_mb1_mdr_rdr_dp_mb2_lib_bz_fix (JorgeAEP/JorgeEspejel_MasterThesis), a genome-scale metabolic model of an organism or community that the file does not name. It holds 6 reactions and 5 genes.
The model file names no subsystems; reactions are grouped by the subsystem or pathway that their identifiers have in BiGG, VMH, KEGG or MetaCyc, so a group may be only a fragment of its pathway.

1. CD6P
   CTP + D-Fructose 6-phosphate => CDP + D-Fructose 1,6-bisphosphate + H+  (cytosol)
   Genes: BDLOJB_00784

2. D Fructose 1 phosphate D glyceraldehyde 3 phosphate lyase, EC 4.1.2.13
   D-Fructose 1-phosphate <=> Dihydroxyacetone phosphate + D-Glyceraldehyde  (cytosol)
   Genes: BDLOJB_02441

3. ID6P
   D-Fructose 6-phosphate + ITP => D-Fructose 1,6-bisphosphate + H+ + IDP  (cytosol)
   Genes: BDLOJB_00784

4. Mannose 1 phosphate guanylyltransferase, EC 2.7.7.13
   GTP + H+ + D-Mannose 1-phosphate => GDP-D-mannose + Diphosphate  (cytosol)
   Genes: BDLOJB_00827 or BDLOJB_01817

5. D sorbitol dehydrogenase  D fructose producing, EC 1.1.1.14, 1.1.1.15
   NAD+ + D-Sorbitol => D-Fructose + H+ + NADH  (cytosol)
   Genes: BDLOJB_04948

6. UTP:D-fructose-6-phosphate 1-phosphotransferase EC:2.7.1.11
   D-Fructose 6-phosphate + UTP => D-Fructose 1,6-bisphosphate + H+ + UDP  (cytosol)
   Genes: BDLOJB_00784